GCA_003086385 (mjrimon/Sulfolobus-panGEM): ethanol degradation III
Organism: an organism or community that the file does not name
3 reactions and 1 gene.
The model file names no subsystems; reactions are grouped by the subsystem or pathway that their identifiers have in BiGG, VMH, KEGG or MetaCyc, so a group may be only a fragment of its pathway.

1. Acetate:CoA ligase (AMP-forming) (rxn00175_c0), EC 6.2.1.1
   ATP + CoA + Acetate → H+ + PPi + AMP + Acetyl-CoA  (cytosol)
   Genes: gp_WP_062421136_1

2. ATP:acetate adenylyltransferase (rxn00226_c0), EC 6.2.1.1
   ATP + Acetate → PPi + Acetyl adenylate  (cytosol)
   Genes: gp_WP_062421136_1

3. acetyl adenylate:CoA acetyltransferase (rxn00176_c0), EC 6.2.1.1
   CoA + Acetyl adenylate → H+ + AMP + Acetyl-CoA  (cytosol)
   Genes: gp_WP_062421136_1